Path2Models BMID000000142429: Biosynthesis of ansamycins
Organism: Helicobacter pylori (strain v225d)
1 reaction and 1 gene.
The model assigns no subsystems; reactions are grouped by the KEGG pathway of their KEGG reaction, so a group may be only a fragment of its pathway. Arrows are two-way because the pipeline did not curate directions.

reaction | equation | compartment | EC | gene rule | PMID
sedoheptulose-7-phosphate:D-glyceraldehyde-3-phosphate glycolaldehydetransferase | sedoheptulose 7-phosphate(2-) + 1-deoxy-1-imino-D-erythrose 4-phosphate <-> 3-amino-3-deoxy-D-fructose 6-phosphate + D-ribose 5-phosphate | intracellular | 2.2.1.-, 2.2.1.1 | HPV225_0379 | -